A KEGG organism pathway
Organism: Ehrlichia chaffeensis Jax (Prokaryotes > Bacteria > Alphaproteobacteria > Ehrlichia)
Genes are placed on KEGG's reference pathway by orthology. The organism may not use every step.
Only part of this genome's gene assignments is listed here.

Reaction sequence 1
1) Oxaloacetate + Acetyl-CoA => Citrate. Citrate + CoA <=> Acetyl-CoA + H2O + Oxaloacetate (R00351, EC 2.3.3.1). Catalysed by citrate synthase: gltA (ECHJAX_0967).
2) Citrate => Isocitrate. Citrate <=> cis-Aconitate + H2O (R01325, EC 4.2.1.3). Catalysed by aconitate hydratase A / 2-methylisocitrate dehydratase: ECHJAX_0136. Then: Isocitrate <=> cis-Aconitate + H2O (R01900, EC 4.2.1.3). Catalysed by aconitate hydratase A / 2-methylisocitrate dehydratase: ECHJAX_0136. Alternatively: Citrate <=> Isocitrate (R01324, EC 4.2.1.3). Catalysed by aconitate hydratase A / 2-methylisocitrate dehydratase: ECHJAX_0136.
3) Isocitrate => 2-Oxoglutarate. Isocitrate + NADP+ <=> Oxalosuccinate + NADPH + H+ (R01899, EC 1.1.1.42). Catalysed by isocitrate dehydrogenase: icd (ECHJAX_0069). Then: Oxalosuccinate <=> 2-Oxoglutarate + CO2 (R00268, EC 1.1.1.42). Catalysed by isocitrate dehydrogenase: icd. Alternatively: Isocitrate + NADP+ <=> 2-Oxoglutarate + CO2 + NADPH + H+ (R00267, EC 1.1.1.42). Catalysed by isocitrate dehydrogenase: icd.

Reaction sequence 2
1) L-Glutamate => N-Acetyl-L-glutamate. Acetyl-CoA + L-Glutamate <=> CoA + N-Acetyl-L-glutamate (R00259, EC 2.3.1.1). Catalysed by glutamate N-acetyltransferase / amino-acid N-acetyltransferase: argJ (ECHJAX_0456).
2) N-Acetyl-L-glutamate => N-Acetyl-L-glutamate 5-phosphate. ATP + N-Acetyl-L-glutamate <=> ADP + N-Acetyl-L-glutamate 5-phosphate (R02649, EC 2.7.2.8). Catalysed by acetylglutamate kinase: argB (ECHJAX_0537).
3) N-Acetyl-L-glutamate 5-phosphate => N-Acetyl-L-glutamate 5-semialdehyde. N-Acetyl-L-glutamate 5-semialdehyde + Orthophosphate + NADP+ <=> N-Acetyl-L-glutamate 5-phosphate + NADPH + H+ (R03443, EC 1.2.1.38). Catalysed by N-acetyl-gamma-glutamyl-phosphate reductase: argC (ECHJAX_0147).
4) N-Acetyl-L-glutamate 5-semialdehyde => N-Acetylornithine. N-Acetylornithine + 2-Oxoglutarate <=> N-Acetyl-L-glutamate 5-semialdehyde + L-Glutamate (R02283, EC 2.6.1.11). Catalysed by acetylornithine/N-succinyldiaminopimelate aminotransferase: argD (ECHJAX_0264).
5) N-Acetylornithine => L-Ornithine. N-Acetylornithine + L-Glutamate <=> L-Ornithine + N-Acetyl-L-glutamate (R02282, EC 2.3.1.35). Catalysed by glutamate N-acetyltransferase / amino-acid N-acetyltransferase: argJ.

Further reactions
  4-Phospho-L-aspartate => L-Aspartate 4-semialdehyde. L-Aspartate 4-semialdehyde + Orthophosphate + NADP+ <=> 4-Phospho-L-aspartate + NADPH + H+ (R02291, EC 1.2.1.11). Catalysed by aspartate-semialdehyde dehydrogenase: asd (ECHJAX_0016).
  Links 2-Oxoglutarate + L-Phenylalanine and L-Glutamate + Phenylpyruvate. L-Phenylalanine + 2-Oxoglutarate <=> Phenylpyruvate + L-Glutamate (R00694, EC 2.6.1.1). Catalysed by aspartate aminotransferase: ECHJAX_0403.
  Links 2-Oxoglutarate + L-Tyrosine and L-Glutamate + 3-(4-Hydroxyphenyl)pyruvate. L-Tyrosine + 2-Oxoglutarate <=> 3-(4-Hydroxyphenyl)pyruvate + L-Glutamate (R00734, EC 2.6.1.1). Catalysed by aspartate aminotransferase: ECHJAX_0403.
  2-Oxoglutarate => Succinyl-CoA. 2-Oxoglutarate + CoA + NAD+ <=> Succinyl-CoA + CO2 + NADH + H+ (R08549, EC 1.2.1.105). Catalysed by 2-oxoglutarate dehydrogenase E1 component: sucA (ECHJAX_0315); dihydrolipoyl dehydrogenase: ECHJAX_0169, ECHJAX_0613; 2-oxoglutarate dehydrogenase E2 component (dihydrolipoamide succinyltransferase): sucB (ECHJAX_0108).
  2-Oxoadipate => Glutaryl-CoA. 2-Oxoadipate + CoA + NAD+ <=> Glutaryl-CoA + CO2 + NADH + H+ (R01933, EC 1.2.1.-). Catalysed by dihydrolipoyl dehydrogenase: ECHJAX_0169, ECHJAX_0613; 2-oxoglutarate dehydrogenase E2 component (dihydrolipoamide succinyltransferase): sucB.
  Pyruvate => Acetyl-CoA. Pyruvate + CoA + NAD+ <=> Acetyl-CoA + CO2 + NADH + H+ (R00209, EC 1.2.1.104). Catalysed by pyruvate dehydrogenase E1 component subunit alpha: pdhA (ECHJAX_0874); pyruvate dehydrogenase E1 component subunit beta: ECHJAX_0940; dihydrolipoyl dehydrogenase: ECHJAX_0169, ECHJAX_0613; pyruvate dehydrogenase E2 component (dihydrolipoyllysine-residue acetyltransferase): ECHJAX_0987.
  3-Methyl-2-oxobutanoic acid => 2-Methylpropanoyl-CoA. 3-Methyl-2-oxobutanoic acid + CoA + NAD+ <=> 2-Methylpropanoyl-CoA + CO2 + NADH + H+ (R01210, EC 1.2.1.25). Catalysed by dihydrolipoyl dehydrogenase: ECHJAX_0169, ECHJAX_0613.
  (S)-3-Methyl-2-oxopentanoic acid => (S)-2-Methylbutanoyl-CoA. (S)-3-Methyl-2-oxopentanoic acid + CoA + NAD+ <=> (S)-2-Methylbutanoyl-CoA + CO2 + NADH + H+ (R03171, EC 1.2.1.25). Catalysed by dihydrolipoyl dehydrogenase: ECHJAX_0169, ECHJAX_0613.
  Oxaloacetate <=> L-Aspartate. L-Aspartate + 2-Oxoglutarate <=> Oxaloacetate + L-Glutamate (R00355, EC 2.6.1.1). Catalysed by aspartate aminotransferase: ECHJAX_0403.
  4-Methyl-2-oxopentanoate => 3-Methylbutanoyl-CoA. 4-Methyl-2-oxopentanoate + CoA + NAD+ <=> 3-Methylbutanoyl-CoA + CO2 + NADH + H+ (R01651, EC 1.2.1.25). Catalysed by dihydrolipoyl dehydrogenase: ECHJAX_0169, ECHJAX_0613.

The pathway described above: 2-Oxocarboxylic acid metabolism - Ehrlichia chaffeensis Jax
KEGG pathway echj01210
Class: Pathway map

2-Oxocarboxylic acids, also called 2-oxo acids and alpha-keto acids, are the most elementary set of metabolites that includes pyruvate (2-oxopropanoate), 2-oxobutanoate, oxaloacetate (2-oxosuccinate) and 2-oxoglutarate. This diagram illustrates the architecture of chain extension and modification reaction modules for 2-oxocarboxylic acids. The chain extension module RM001 is a tricarboxylic pathway where acetyl-CoA derived carbon is used to extend the chain length by one. The chain modification modules RM002 (including RM032) and RM033, together with a reductive amination step (RC00006 or RC00036), generate basic and branched-chain amino acids, respectively. The modification module RM030 is used in the biosynthesis of glucosinolates, a class of plant secondary metabolites, for conversion to oxime followed by addition of thio-glucose moiety. Furthermore, the chain extension from 2-oxoadipate to 2-oxosuberate is followed by coenzyme B biosynthesis in methonogenic archaea.

Modules complete in this genome
  Ornithine biosynthesis, glutamate => ornithine (M00028)
  Citrate cycle, first carbon oxidation, oxaloacetate => 2-oxoglutarate (M00010)
  Pyruvate oxidation, pyruvate => acetyl-CoA (M00307)
